Pantothenate and CoA biosynthesis in Mesorhizobium sp. LSHC440B00
Subsystem of 1287308.0 (lanl/friendlyNets), a genome-scale metabolic model of Mesorhizobium sp. LSHC440B00. It holds 14 reactions and 11 genes.
The model file names no subsystems; reactions are grouped by the subsystem or pathway that their identifiers have in BiGG, VMH, KEGG or MetaCyc, so a group may be only a fragment of its pathway.

- apo-ACP + CoA <=> Adenosine 3-5-bisphosphate + ACP in the cytosol. CoA:apo-[acyl-carrier-protein] pantetheinephosphotransferase (EC 2.7.8.-, 2.7.8.7), encoded by ESX27082.1.
- PAN + ATP => ADP + H+ + 4-phosphopantothenate in the cytosol. ATP:pantothenate 4'-phosphotransferase (EC 2.7.1.33), encoded by ESX30322.1.
- CTP + 4-phosphopantothenate + L-Cysteine => (R)-4'-Phosphopantothenoyl-L-cysteine + PPi + CMP + 2 H+ in the cytosol. (R)-4'-Phosphopantothenate:L-cysteine ligase (EC 6.3.2.5), encoded by ESX31874.1.
- H+ + (R)-4'-Phosphopantothenoyl-L-cysteine => CO2 + Phosphopantetheine in the cytosol. N-[(R)-4'-Phosphopantothenoyl]-L-cysteine carboxy-lyase (EC 4.1.1.36), encoded by ESX31874.1.
- Phosphopantetheine + ATP => Dephospho-CoA + PPi in the cytosol. ATP:pantetheine-4'-phosphate adenylyltransferase (EC 2.7.7.3), encoded by ESX31355.1.
- ATP + Dephospho-CoA => ADP + CoA + H+ in the cytosol. ATP:dephospho-CoA 3'-phosphotransferase (EC 2.7.1.24), no gene assigned.
- ATP + L-Cysteine + 4-phosphopantothenate => PPi + AMP + 2 H+ + (R)-4'-Phosphopantothenoyl-L-cysteine in the cytosol. (R)-4'-Phosphopantothenate:L-cysteine ligase (EC 6.3.2.5, 6.3.2.51), encoded by ESX31874.1.
- Pantoate + NADP <=> 2-Dehydropantoate + NADPH + H+ in the cytosol. (R)-Pantoate:NADP+ 2-oxidoreductase (EC 1.1.1.169), encoded by ESX30249.1.
- H2O + 3-Methyl-2-oxobutanoate + 5-10-Methylenetetrahydrofolate <=> Tetrahydrofolate + 2-Dehydropantoate in the cytosol. 5,10-Methylenetetrahydrofolate:3-methyl-2-oxobutanoate hydroxymethyltransferase (EC 2.1.2.11), encoded by ESX32572.1 or ESX26350.1 or ESX29417.1.
- Pantetheine + ATP => ADP + H+ + Phosphopantetheine in the cytosol. ATP:pantothenate 4'-phosphotransferase (EC 2.7.1.33, 2.7.1.34), encoded by ESX30322.1.
- ALCTT + NADPH + H+ <=> NADP + 2,3-Dihydroxy-isovalerate in the cytosol. 2,3-Dihydroxy-3-methylbutanoate:NADP+ oxidoreductase (isomerizing) (EC 1.1.1.86), encoded by ESX29615.1.
- 2,3-Dihydroxy-isovalerate => 3-Methyl-2-oxobutanoate + H2O in the cytosol. 2,3-Dihydroxy-3-methylbutanoate hydro-lyase (EC 4.2.1.9), encoded by ESX29843.1 or ESX28504.1.
- ATP + Pantoate => ADP + H+ + (2R)-2-hydroxy-3,3-dimethyl-4-(phosphonatooxy)butanoate in the cytosol. ATP:(R)-pantoate 4-phosphotransferase (EC 2.7.1.169), no gene assigned.
- (2R)-2-hydroxy-3,3-dimethyl-4-(phosphonatooxy)butanoate + ATP + beta-Alanine => PPi + AMP + 2 H+ + 4-phosphopantothenate in the cytosol. (R)-4-phosphopantoate:beta-alanine ligase (AMP-forming) (EC 6.3.2.36), no gene assigned.